Glutathione metabolism in Campylobacter coli
Subsystem of 195.3313 (emmamglass/Bacterial_Pathogens_GENRE_Database), a genome-scale metabolic model of Campylobacter coli. It holds 6 reactions and 6 genes.
The model file names no subsystems; reactions are grouped by the subsystem or pathway that their identifiers have in BiGG, VMH, KEGG or MetaCyc, so a group may be only a fragment of its pathway.
The model names genes by KEGG entries, such as ccq:N149_0902. These are probably homologs, not this organism's own genes.

reaction | equation | compartment | EC | gene rule | PMID
rxn31689_c: Cytosol Aminopeptidase | R-S-Cysteinylglycine + H2O <=> R-S-Alanine + Glycine | cytosol | 3.4.11.1, 3.4.11.2, 3.4.11.23 | ccq:N149_0902 or ccoi:YSU_04155 or dsf:UWK_00061 | -
rxn32991_c: L-cysteinylglycine dipeptidase | Cys-Gly + H2O <=> Glycine + L-Cysteine | cytosol | 3.4.11.1, 3.4.11.2, 3.4.11.23 | ccq:N149_0902 or ccoi:YSU_04155 or dsf:UWK_00061 | -
rxn33806_c: Isocitrate Dehydrogenase (Nadp+) | NADP + Isocitrate => NADPH + CO2 + 2-Oxoglutarate | cytosol | 1.1.1.42 | ccoi:YSU_06210 | -
rxn30590_c: 5-OXOPROLINASE-(ATP-HYDROLYSING)-RXN | 5-Oxoproline + 2 H2O + ATP <=> ADP + Phosphate + L-Glutamate + H+ | cytosol | 3.5.2.9 | pls:VT03_29825 | -
rxn01403_c: gamma-L-Glutamyl-L-cysteinyl-glycine:spermidine ligase (ADP-forming) | Spermidine + ATP + GSH => Glutathionylspermidine + ADP + Phosphate + H+ | cytosol | 6.3.1.8, 6.3.1.9 | hpit:NCTC13334_00926 | -
rxn01404_c: gamma-L-Glutamyl-L-cysteinyl-glycine:spermidine amidase | H2O + Glutathionylspermidine <=> GSH + Spermidine | cytosol | 3.5.1.-, 3.5.1.78 | hpit:NCTC13334_00926 | -

Genes: ccq:N149_0902, ccoi:YSU_04155, dsf:UWK_00061, hpit:NCTC13334_00926, ccoi:YSU_06210, pls:VT03_29825